Cardiolipin Biosynthesis CL(16:1(11Z)/16:1(11Z)/18:1(9Z)/22:0) (SMP0011817, PW012675)

Organism: Saccharomyces cerevisiae
Category: Metabolic

Summary:
The biosynthesis of cardiolipin (CL) begins in the endoplasmic reticulum. Glycerone phosphate interacts with an NADPH resulting in the release of NADP and glycerol 3-phosphate. Glycerol 3-phosphate reacts with glycerol-3-phosphate O-acyltransferase resulting in the release of 1-acyl-sn-glycerol 3-phosphate (lysophosphatidic acid or LysoPA). The resulting compound reacts with an acyl-CoA via lysophosphatidate acyltransferase, resulting in the release of a phosphatidic acid (PA or 1,2-diacyl-sn-glycerol 3-phosphate). Phosphatidic acid is transported to the mitochondrial outer membrane. Once in, it gets transported into the mitochondrial inner membrane. The phosphatidic acid reacts with cytidine triphosphate through a phosphatidate cytidyltransferase resulting in the release of a CDP-diacylglycerol (CDP-DG). The resulting compound reacts with a glycerol 3-phosphate through a CDP-diacylglycerol-glycerol-3-phosphate 3-phosphatidyltransferase resulting in the release of cytidine monophosphate and phosphatidylglycerophosphate (PGP). PGP reacts with phosphatidylglycerophosphatase GEP4 resulting in the release of phosphatidylglycerol (PG). PG reacts with a CDP-DG through a cardiolipin synthase resulting in the release of CL and cytidine monophosphate. Cardiolipin remodelling begins with the removal of an acyl chain to form 1-monolysocardiolipin (1-MLCL) via the lipase Cld1p. This is followed by the enzyme Taz1p transferring an acyl chain from a phospholipid (e.g. phosphatidylcholine) to reform cardiolipin.

Steps:
1. Hydrogen Ion + Glycerone phosphate + NADPH => NADP + Glycerol 3-phosphate
2. (2E)-Hexadecenoyl-CoA + Glycerol 3-phosphate => Coenzyme A + 1-palmitoylglycerol 3-phosphate; catalysed by Glycerol-3-phosphate O-acyltransferase (GPT2, SCT1)
3. Palmityl-CoA + 1-palmitoylglycerol 3-phosphate => Coenzyme A + PA(16:1(11Z)/16:1(11Z)); catalysed by oleoyl-CoA: lysophosphatidate acyltransferase (LOA1, ALE1, TGL4, SLC1, TGL5)
4. Transport: PA(16:1(11Z)/16:1(11Z)) [Mitochondrial Outer Membrane] => PA(16:1(11Z)/16:1(11Z)) [Inner Membrane]; transporter: Ups1/Mdm35p heterodimer (UPS1, MDM35)
5. Transport: PA(16:1(11Z)/16:1(11Z)) [Endoplasmic Reticulum] => PA(16:1(11Z)/16:1(11Z)) [Mitochondrial Outer Membrane]; transporter: ERMES COMPLEX (MMM1, MDM12, MDM10, MDM34)
6. Cytidine triphosphate + Hydrogen Ion + PA(16:1(11Z)/16:1(11Z)) => CDP-DG(16:1(11Z)/16:1(11Z)) + Pyrophosphate; catalysed by Phosphatidate cytidylyltransferase (CDS1, TAM41); EC 2.7.7.41
7. CDP-DG(16:1(11Z)/16:1(11Z)) + Glycerol 3-phosphate => Cytidine monophosphate + Hydrogen Ion + PGP(16:1(11Z)/16:1(11Z)); catalysed by CDP-diacylglycerol--glycerol-3-phosphate 3-phosphatidyltransferase (PGS1); EC 2.7.8.5
8. Water + PGP(16:1(11Z)/16:1(11Z)) => PG(16:1(11Z)/16:1(11Z)) + Phosphate; catalysed by Phosphatidylglycerophosphatase GEP4, mitochondrial (GEP4); EC 3.1.3.27
9. CDP-DG(18:1(9Z)/22:0) + PG(16:1(11Z)/16:1(11Z)) => Cytidine monophosphate + Hydrogen Ion + CL(16:1(11Z)/16:1(11Z)/18:1(9Z)/22:0); catalysed by Cardiolipin synthase (CMP-forming) (CRD1); EC 2.7.8.41
10. CL(16:1(11Z)/16:1(11Z)/18:1(9Z)/22:0) => CL(16:1(11Z)/16:1(11Z)/18:1(9Z)/22:0) (the change is not specified)
11. CL(16:1(11Z)/16:1(11Z)/18:1(9Z)/22:0) => 1-MLCL(0:0/16:0/16:0/16:0); catalysed by lipase Cldp1 (CENPK1137D_3078)
12. 1-MLCL(0:0/16:0/16:0/16:0) => 2-MLCL(16:0/16:0/16:0/0:0)
13. 2-MLCL(16:0/16:0/16:0/0:0) => 2-MLCL(16:0/16:0/16:0/0:0) (the change is not specified)
14. 2-MLCL(16:0/16:0/16:0/0:0) => CL(16:1(11Z)/16:1(11Z)/18:1(9Z)/22:0); catalysed by transacylase Taz1p (CENPK1137D_1833)

Proteins:
Glycerol-3-phosphate O-acyltransferase 2 (GPT2, P36148); Glycerol-3-phosphate O-acyltransferase 1 (SCT1, P32784); acyl-CoA:lyso-phospholipid acyltransferase (ALE1, Q08548); Probable 1-acyl-sn-glycerol-3-phosphate acyltransferase (SLC1, P33333); Lipase 4 (TGL4, P36165); Lysophosphatidic acid:oleoyl-CoA acyltransferase 1 (LOA1, Q06508); Lipase 5 (TGL5, Q12043); CDP-diacylglycerol--glycerol-3-phosphate 3-phosphatidyltransferase (PGS1, P25578); Phosphatidate cytidylyltransferase, mitochondrial (TAM41, P53230); Phosphatidylglycerophosphatase GEP4, mitochondrial (GEP4, P38812); Protein UPS1, mitochondrial (UPS1, Q05776); Mitochondrial distribution and morphology protein 34 (MDM34, P53083); Phosphatidate cytidylyltransferase (CDS1, P38221); Mitochondrial distribution and morphology protein 35 (MDM35, O60200); Maintenance of mitochondrial morphology protein 1 (MMM1, P41800); Mitochondrial distribution and morphology protein 10 (MDM10, P18409); Mitochondrial distribution and morphology protein 12 (MDM12, Q92328); Cardiolipin synthase (CMP-forming) (CRD1, Q07560); lipase Cldp1 (CENPK1137D_3078, N1P9W4); transacylase Taz1p (CENPK1137D_1833, N1NWI7)

Metabolites:
(2E)-Hexadecenoyl-CoA; 1-MLCL(0:0/16:0/16:0/16:0); 1-palmitoylglycerol 3-phosphate; 2-MLCL(16:0/16:0/16:0/0:0); CDP-DG(16:1(11Z)/16:1(11Z)); CDP-DG(18:1(9Z)/22:0); CL(16:1(11Z)/16:1(11Z)/18:1(9Z)/22:0); Coenzyme A; Cytidine monophosphate; Cytidine triphosphate; Glycerol 3-phosphate; Glycerone phosphate; Hydrogen Ion; NADP; NADPH; PA(16:1(11Z)/16:1(11Z)); PG(16:1(11Z)/16:1(11Z)); PGP(16:1(11Z)/16:1(11Z)); Palmityl-CoA; Phosphate; Pyrophosphate; Water

References:
PMID 24184646